Pentose phosphate pathway - Acinetobacter baumannii AB0057
KEGG pathway abn00030
Organism: Acinetobacter baumannii AB0057 (Prokaryotes > Bacteria > other Gammaproteobacteria > Acinetobacter)
Derived from the reference map by orthology, which does not show that the pathway is active here.
Class: Metabolism > Carbohydrate metabolism

The pentose phosphate pathway is a process of glucose turnover that produces NADPH as reducing equivalents and pentoses as essential parts of nucleotides. There are two different phases in the pathway. One is irreversible oxidative phase in which glucose-6P is converted to ribulose-5P by oxidative decarboxylation, and NADPH is generated. The other is reversible non-oxidative phase in which phosphorylated sugars are interconverted to generate xylulose-5P, ribulose-5P, and ribose-5P. Phosphoribosyl pyrophosphate (PRPP) formed from ribose-5P is an activated compound used in the biosynthesis of histidine and purine/pyrimidine nucleotides. This pathway map also shows the Entner-Doudoroff pathway where 6-P-gluconate is dehydrated and then cleaved into pyruvate and glyceraldehyde-3P.

## Pentose phosphate pathway, non-oxidative phase, fructose-6P => ribose-5P (module M00007, complete in this genome)
1) D-Fructose 6-phosphate + D-Glyceraldehyde 3-phosphate <=> D-Erythrose 4-phosphate + D-Xylulose 5-phosphate (R01067, EC 2.2.1.1). Catalysed by transketolase: AB57_1762, AB57_1046, AB57_1047.
2) D-Erythrose 4-phosphate + D-Fructose 6-phosphate <=> Sedoheptulose 7-phosphate + D-Glyceraldehyde 3-phosphate. Sedoheptulose 7-phosphate + D-Glyceraldehyde 3-phosphate <=> D-Erythrose 4-phosphate + D-Fructose 6-phosphate (R08575, EC 2.2.1.2). Catalysed by transaldolase: AB57_2386.
3) Sedoheptulose 7-phosphate + D-Glyceraldehyde 3-phosphate <=> D-Ribose 5-phosphate + D-Xylulose 5-phosphate (R01641, EC 2.2.1.1). Catalysed by transketolase: AB57_1762, AB57_1046, AB57_1047.
4) D-Xylulose 5-phosphate <=> D-Ribulose 5-phosphate. D-Ribulose 5-phosphate <=> D-Xylulose 5-phosphate (R01529, EC 5.1.3.1). Catalysed by ribulose-phosphate 3-epimerase: AB57_0753.
5) D-Ribulose 5-phosphate <=> D-Ribose 5-phosphate. D-Ribose 5-phosphate <=> D-Ribulose 5-phosphate (R01056, EC 5.3.1.6). Catalysed by ribose 5-phosphate isomerase A: AB57_2251.

## Pentose phosphate pathway (Pentose phosphate cycle) (module M00004, partly present)
1) beta-D-Glucose 6-phosphate => D-Glucono-1,5-lactone 6-phosphate. Reaction R02736 or R10907. No gene is listed for this step.
2) D-Glucono-1,5-lactone 6-phosphate => 6-Phospho-D-gluconate. D-Glucono-1,5-lactone 6-phosphate + H2O <=> 6-Phospho-D-gluconate (R02035, EC 3.1.1.31). Catalysed by 6-phosphogluconolactonase: AB57_2373.
3) 6-Phospho-D-gluconate => D-Ribulose 5-phosphate. Reaction R01528 or R10221. No gene is listed for this step.
4) D-Ribulose 5-phosphate <=> D-Xylulose 5-phosphate. Reaction R01529 (AB57_0753), as in step 4 of module M00007.
5) From the product of step 3: D-Ribulose 5-phosphate <=> D-Ribose 5-phosphate. Reaction R01056 (AB57_2251), as in step 5 of module M00007.
6) D-Ribose 5-phosphate + D-Xylulose 5-phosphate <=> Sedoheptulose 7-phosphate + D-Glyceraldehyde 3-phosphate. Reaction R01641 (AB57_1762, AB57_1046, AB57_1047), as in step 3 of module M00007.
7) Sedoheptulose 7-phosphate + D-Glyceraldehyde 3-phosphate <=> D-Erythrose 4-phosphate + D-Fructose 6-phosphate. Reaction R08575 (AB57_2386), as in step 2 of module M00007.
8) D-Erythrose 4-phosphate + D-Xylulose 5-phosphate <=> D-Fructose 6-phosphate + D-Glyceraldehyde 3-phosphate. Reaction R01067 (AB57_1762, AB57_1046, AB57_1047), as in step 1 of module M00007.
9) D-Fructose 6-phosphate <=> alpha-D-Glucose 6-phosphate. alpha-D-Glucose 6-phosphate <=> D-Fructose 6-phosphate (R13199, EC 5.3.1.9). Catalysed by glucose-6-phosphate isomerase: gpi (AB57_06160).
10) alpha-D-Glucose 6-phosphate <=> beta-D-Glucose 6-phosphate (R02739, EC 5.3.1.9). Catalysed by glucose-6-phosphate isomerase: gpi.

## Entner-Doudoroff pathway, glucose-6P => glyceraldehyde-3P + pyruvate (module M00008, partly present)
1) beta-D-Glucose 6-phosphate => D-Glucono-1,5-lactone 6-phosphate. Reaction R02736. No gene is listed for this step.
2) D-Glucono-1,5-lactone 6-phosphate => 6-Phospho-D-gluconate. Reaction R02035 (AB57_2373), as in step 2 of module M00004.
3) 6-Phospho-D-gluconate => 2-Dehydro-3-deoxy-6-phospho-D-gluconate. 6-Phospho-D-gluconate <=> 2-Dehydro-3-deoxy-6-phospho-D-gluconate + H2O (R02036, EC 4.2.1.12). Catalysed by phosphogluconate dehydratase: AB57_0587.
4) 2-Dehydro-3-deoxy-6-phospho-D-gluconate <=> D-Glyceraldehyde 3-phosphate + Pyruvate (R05605, EC 4.1.2.14). Catalysed by 2-dehydro-3-deoxyphosphogluconate aldolase / (4S)-4-hydroxy-2-oxoglutarate aldolase: AB57_0588.

## Further reactions
  D-Fructose 1,6-bisphosphate <=> D-Glyceraldehyde 3-phosphate. D-Fructose 1,6-bisphosphate <=> Glycerone phosphate + D-Glyceraldehyde 3-phosphate (R01068, EC 4.1.2.13). Catalysed by fructose-bisphosphate aldolase, class II: AB57_1789.
  D-Ribose 5-phosphate <=> 5-Phospho-alpha-D-ribose 1-diphosphate. ATP + D-Ribose 5-phosphate <=> AMP + 5-Phospho-alpha-D-ribose 1-diphosphate (R01049, EC 2.7.6.1). Catalysed by ribose-phosphate pyrophosphokinase: AB57_2115, AB57_0882.
  D-Glyceraldehyde 3-phosphate => 3-Phospho-D-glycerate. D-Glyceraldehyde 3-phosphate + NADP+ + H2O <=> 3-Phospho-D-glycerate + NADPH + H+ (R01058, EC 1.2.1.9). Catalysed by glyceraldehyde-3-phosphate dehydrogenase (NADP+): AB57_0591.
  D-Fructose 1,6-bisphosphate => D-Fructose 6-phosphate. D-Fructose 1,6-bisphosphate + H2O <=> D-Fructose 6-phosphate + Orthophosphate (R00762, EC 3.1.3.11). Catalysed by fructose-1,6-bisphosphatase I: AB57_3005.
  alpha-D-Glucose 6-phosphate <=> beta-D-Fructose 6-phosphate (R02740, EC 5.3.1.9). Catalysed by glucose-6-phosphate isomerase: gpi.
  D-Gluconic acid => 6-Phospho-D-gluconate. ATP + D-Gluconic acid <=> ADP + 6-Phospho-D-gluconate (R01737, EC 2.7.1.12). Catalysed by gluconokinase: AB57_0590.
  D-Gluconic acid <=> 2-Keto-D-gluconic acid. D-Gluconic acid + NADP+ <=> 2-Keto-D-gluconic acid + NADPH + H+ (R01739, EC 1.1.1.215). Catalysed by glyoxylate/hydroxypyruvate/2-ketogluconate reductase: AB57_2604.
  alpha-D-Ribose 1-phosphate <=> D-Ribose 5-phosphate (R01057, EC 5.4.2.2). Catalysed by phosphomannomutase / phosphoglucomutase: AB57_0935.
  D-Glucose => D-Glucono-1,5-lactone. D-Glucose + Ubiquinone <=> D-Glucono-1,5-lactone + Ubiquinol (R06620, EC 1.1.5.2). Catalysed by quinoprotein glucose dehydrogenase: AB57_3351, gdhB (AB57_06500), AB57_2150.

## Modules complete in this genome
  PRPP biosynthesis, ribose-5P => PRPP (M00005)
  Pentose phosphate pathway, non-oxidative phase, fructose-6P => ribose-5P (M00007)
